A KEGG organism pathway
Organism: Paraburkholderia bonniea (Prokaryotes > Bacteria > Betaproteobacteria > Paraburkholderia) (part 2 of 2)
Derived from the reference map by orthology, which does not show that the pathway is active here.

## Further reactions
- trans,trans-Farnesyl diphosphate <=> di-trans,poly-cis-Undecaprenyl diphosphate. trans,trans-Farnesyl diphosphate + 8 Isopentenyl diphosphate <=> di-trans,poly-cis-Undecaprenyl diphosphate + 8 Diphosphate (R06447, EC 2.5.1.31). Catalysed by undecaprenyl diphosphate synthase: QS306_08680.
- trans,trans-Farnesyl diphosphate <=> all-trans-Octaprenyl diphosphate. trans,trans-Farnesyl diphosphate + 5 Isopentenyl diphosphate <=> all-trans-Octaprenyl diphosphate + 5 Diphosphate (R09248, EC 2.5.1.90). Catalysed by octaprenyl-diphosphate synthase: QS306_12505.
- S-Farnesyl protein <=> Protein C-terminal S-farnesyl-L-cysteine. S-Farnesyl protein + H2O <=> Protein C-terminal S-farnesyl-L-cysteine + Peptide (R09845, EC 3.4.24.84). Catalysed by STE24 endopeptidase: QS306_05060.
- Acyl-carrier protein + Malonyl-CoA <=> Malonyl-[acyl-carrier protein]. Malonyl-CoA + Acyl-carrier protein <=> CoA + Malonyl-[acyl-carrier protein] (R01626, EC 2.3.1.39). Catalysed by [acyl-carrier-protein] S-malonyltransferase: fabD (QS306_10245).
- Acetyl-CoA <=> Malonyl-CoA. ATP + Acetyl-CoA + HCO3- <=> ADP + Orthophosphate + Malonyl-CoA (R00742, EC 6.4.1.2). Catalysed by acetyl-CoA carboxylase, biotin carboxylase subunit: accC (QS306_12390); acetyl-CoA carboxylase carboxyl transferase subunit alpha: QS306_06260; acetyl-CoA carboxylase carboxyl transferase subunit beta: accD (QS306_16790); acetyl-CoA carboxylase biotin carboxyl carrier protein: accB (QS306_12385).
- Acetaldehyde <=> Acetate. Acetaldehyde + NAD+ + H2O <=> Acetate + NADH + H+ (R00710, EC 1.2.1.3). Catalysed by aldehyde dehydrogenase (NAD+): QS306_01995.
- Acetate <=> Acetyl-CoA. ATP + Acetate + CoA <=> AMP + Diphosphate + Acetyl-CoA (R00235, EC 6.2.1.1). Catalysed by acetyl-CoA synthetase: acs (QS306_05605).
- Propanoyl-CoA + Acetyl-CoA <=> 2-Methylacetoacetyl-CoA. Propanoyl-CoA + Acetyl-CoA <=> CoA + 2-Methylacetoacetyl-CoA (R00927, EC 2.3.1.16). Catalysed by acetyl-CoA acyltransferase: QS306_03300.
- Malonyl-CoA <=> Dodecanoyl-[acyl-carrier protein]. Malonyl-CoA + Acetyl-CoA <=> Dodecanoyl-[acyl-carrier protein] (R11671). Catalysed by 3-oxoacyl-[acyl-carrier protein] reductase: QS306_06850, fabG (QS306_10240), QS306_15645; enoyl-[acyl-carrier protein] reductase I: fabI (QS306_08925); [acyl-carrier-protein] S-malonyltransferase: fabD.
- Pyruvate <=> Phosphoenolpyruvate. ATP + Pyruvate + H2O <=> AMP + Phosphoenolpyruvate + Orthophosphate (R00199, EC 2.7.9.2). Catalysed by pyruvate, water dikinase: ppsA (QS306_08615).
- Pyruvate <=> Phosphoenolpyruvate. ATP + Pyruvate <=> ADP + Phosphoenolpyruvate (R00200, EC 2.7.1.40). Catalysed by pyruvate kinase: pyk (QS306_11500).
- Pyruvate <=> Acetyl-CoA. Pyruvate + CoA + NAD+ <=> Acetyl-CoA + CO2 + NADH + H+ (R00209, EC 1.2.1.104). Catalysed by pyruvate dehydrogenase E1 component: aceE (QS306_05765); dihydrolipoyl dehydrogenase: lpdA; pyruvate dehydrogenase E2 component (dihydrolipoyllysine-residue acetyltransferase): aceF (QS306_05770).
- Oxaloacetate <=> Phosphoenolpyruvate. GTP + Oxaloacetate <=> GDP + Phosphoenolpyruvate + CO2 (R00431, EC 4.1.1.32). Catalysed by phosphoenolpyruvate carboxykinase (GTP): QS306_13320.
- Oxaloacetate <=> Phosphoenolpyruvate. ITP + Oxaloacetate <=> IDP + Phosphoenolpyruvate + CO2 (R00726, EC 4.1.1.32). Catalysed by phosphoenolpyruvate carboxykinase (GTP): QS306_13320.
- 4-Coumarate <=> 4-Hydroxystyrene. 4-Coumarate <=> 4-Hydroxystyrene + CO2 (R02952, EC 4.1.1.102). Catalysed by flavin prenyltransferase: QS306_00730.
- L-Tyrosine <=> 3-(4-Hydroxyphenyl)pyruvate. L-Tyrosine + 2-Oxoglutarate <=> 3-(4-Hydroxyphenyl)pyruvate + L-Glutamate (R00734, EC 2.6.1.57, 2.6.1.9). Catalysed by histidinol-phosphate aminotransferase: hisC; aromatic-amino-acid transaminase: QS306_05505.
- Dimethylallyl diphosphate <=> tRNA containing 6-isopentenyladenosine. Dimethylallyl diphosphate + tRNA adenine <=> Diphosphate + tRNA containing 6-isopentenyladenosine (R01122, EC 2.5.1.75). Catalysed by tRNA dimethylallyltransferase: miaA (QS306_11700).
- Dimethylallyl diphosphate <=> 1-Hydroxy-2-methyl-2-butenyl 4-diphosphate. Dimethylallyl diphosphate + 2 Oxidized ferredoxin + H2O <=> 1-Hydroxy-2-methyl-2-butenyl 4-diphosphate + 2 Reduced ferredoxin + 2 H+ (R08210, EC 1.17.7.4). Catalysed by 4-hydroxy-3-methylbut-2-en-1-yl diphosphate reductase: ispH.
- Menaquinone <=> Menaquinol. Menaquinone + H+ + NADH <=> Menaquinol + NAD+ (R02964, EC 1.6.5.2). Catalysed by NAD(P)H dehydrogenase (quinone): wrbA (QS306_06640).
- Phenazine-1-carboxylate <=> 1-Hydroxyphenazine. Phenazine-1-carboxylate + NADH + Oxygen + H+ <=> 1-Hydroxyphenazine + NAD+ + CO2 + H2O (R11578, EC 1.14.13.218). Catalysed by 5-methylphenazine-1-carboxylate 1-monooxygenase: QS306_14280.
- Phylloquinol <=> Phylloquinone. Phylloquinone + NADH + H+ <=> Phylloquinol + NAD+ (R03816, EC 1.6.5.2). Catalysed by NAD(P)H dehydrogenase (quinone): wrbA.
- L-Valine <=> 3-Methyl-2-oxobutanoic acid. L-Valine + Pyruvate <=> 3-Methyl-2-oxobutanoic acid + L-Alanine (R01215, EC 2.6.1.66). Catalysed by alanine-synthesizing transaminase: QS306_07325.
- 2-Oxoglutarate <=> Succinyl-CoA. 2-Oxoglutarate + CoA + NAD+ <=> Succinyl-CoA + CO2 + NADH + H+ (R08549, EC 1.2.1.105). Catalysed by 2-oxoglutarate dehydrogenase E1 component: QS306_06470; dihydrolipoyl dehydrogenase: lpdA; 2-oxoglutarate dehydrogenase E2 component (dihydrolipoamide succinyltransferase): odhB (QS306_06475).
- L-Glutamate <=> 2-Oxoglutarate. 2 L-Glutamate + NADP+ <=> L-Glutamine + 2-Oxoglutarate + NADPH + H+ (R00114, EC 1.4.1.13). Catalysed by glutamate synthase (NADPH) large chain: QS306_02650; glutamate synthase (NADPH) small chain: QS306_02655.
- L-Glutamate <=> L-Glutamyl 5-phosphate. ATP + L-Glutamate <=> ADP + L-Glutamyl 5-phosphate (R00239, EC 2.7.2.11). Catalysed by glutamate 5-kinase: proB (QS306_12485).
- L-Glutamate <=> N-Acetyl-L-glutamate. Acetyl-CoA + L-Glutamate <=> CoA + N-Acetyl-L-glutamate (R00259, EC 2.3.1.1). Catalysed by glutamate N-acetyltransferase / amino-acid N-acetyltransferase: argJ (QS306_03080); amino-acid N-acetyltransferase: argA (QS306_05660).
- N-Acetyl-L-glutamate <=> N-Acetyl-L-glutamate 5-phosphate. ATP + N-Acetyl-L-glutamate <=> ADP + N-Acetyl-L-glutamate 5-phosphate (R02649, EC 2.7.2.8). Catalysed by acetylglutamate kinase: argB (QS306_00225).
- Uroporphyrinogen I <=> Coproporphyrinogen I. Uroporphyrinogen I <=> Coproporphyrinogen I + 4 CO2 (R04972, EC 4.1.1.37). Catalysed by uroporphyrinogen decarboxylase: hemE.
- Heme <=> Heme O. Heme + H2O + trans,trans-Farnesyl diphosphate <=> Heme O + Diphosphate (R07411, EC 2.5.1.141). Catalysed by heme o synthase: cyoE (QS306_12870).
- Heme O <=> Heme A. Heme O + H2O + 2 Acceptor <=> Heme A + 2 Reduced acceptor (R07412, EC 1.17.99.9). Catalysed by heme a synthase: QS306_12875.
- Heme <=> Biliverdin-IX-delta. Heme + 3 Reduced acceptor + 3 Oxygen <=> Biliverdin-IX-delta + CO + Fe2+ + 3 Acceptor + 3 H2O (R11816, EC 1.14.99.58). Catalysed by heme oxygenase (biliverdin-IX-beta and delta-forming): QS306_00440.
- 3-Phospho-D-glycerate <=> 3-Phospho-D-glyceroyl phosphate. ATP + 3-Phospho-D-glycerate <=> ADP + 3-Phospho-D-glyceroyl phosphate (R01512, EC 2.7.2.3). Catalysed by phosphoglycerate kinase: QS306_11505.
- 3-Phospho-D-glycerate <=> 3-Phosphonooxypyruvate. 3-Phospho-D-glycerate + NAD+ <=> 3-Phosphonooxypyruvate + NADH + H+ (R01513, EC 1.1.1.95). Catalysed by D-3-phosphoglycerate dehydrogenase / 2-oxoglutarate reductase: QS306_13315.
- L-Serine <=> Pyruvate. L-Serine <=> Pyruvate + Ammonia (R00220, EC 4.3.1.17, 4.3.1.19). Catalysed by L-serine dehydratase: QS306_01415; threonine dehydratase: ilvA (QS306_03215), QS306_07605.
- L-Serine <=> O-Phospho-L-serine. O-Phospho-L-serine + H2O <=> L-Serine + Orthophosphate (R00582, EC 3.1.3.3). Catalysed by phosphoserine phosphatase: serB (QS306_07575).
- O-Phospho-L-serine <=> 3-Phosphonooxypyruvate. O-Phospho-L-serine + 2-Oxoglutarate <=> 3-Phosphonooxypyruvate + L-Glutamate (R04173, EC 2.6.1.52). Catalysed by phosphoserine aminotransferase: serC (QS306_04880).
- L-Cystathionine <=> L-Homocysteine. L-Cystathionine + H2O <=> L-Homocysteine + Ammonia + Pyruvate (R01286, EC 4.4.1.13). Catalysed by cysteine-S-conjugate beta-lyase: QS306_07570.
- L-Homocysteine <=> L-Methionine. 5-Methyltetrahydrofolate + L-Homocysteine <=> Tetrahydrofolate + L-Methionine (R00946, EC 2.1.1.13). Catalysed by 5-methyltetrahydrofolate--homocysteine methyltransferase: QS306_13465, metH (QS306_13470).
- 2-(2'-Methylthio)ethylmalic acid <=> 3-(2'-Methylthio)ethylmalic acid (R08620, EC 4.2.1.170). Catalysed by 3-isopropylmalate/(R)-2-methylmalate dehydratase large subunit: leuC.
- 2-Oxo-5-methylthiopentanoic acid <=> Homomethionine. 2-Oxo-5-methylthiopentanoic acid + L-Amino acid <=> Homomethionine + 2-Oxo acid (R08622, EC 2.6.1.-). Catalysed by branched-chain amino acid aminotransferase: QS306_11520.
- L-Homocysteine <=> L-Methionine. 5-Methyltetrahydropteroyltri-L-glutamate + L-Homocysteine <=> Tetrahydropteroyltri-L-glutamate + L-Methionine (R04405, EC 2.1.1.14). Catalysed by 5-methyltetrahydropteroyltriglutamate--homocysteine methyltransferase: metE (QS306_04720).
- D-Glycerate <=> 2-Phospho-D-glycerate. D-Glycerate + ATP <=> 2-Phospho-D-glycerate + ADP (R08572, EC 2.7.1.165). Catalysed by glycerate 2-kinase: QS306_07665.
- 2-Phospho-D-glycerate <=> Phosphoenolpyruvate. 2-Phospho-D-glycerate <=> Phosphoenolpyruvate + H2O (R00658, EC 4.2.1.11). Catalysed by enolase 1/2/3: eno (QS306_05980).
- 2-Phospho-D-glycerate <=> 3-Phospho-D-glycerate (R01518, EC 5.4.2.11). Catalysed by 2,3-bisphosphoglycerate-dependent phosphoglycerate mutase: gpmA (QS306_12965); 2,3-bisphosphoglycerate-dependent phosphoglycerate mutase: QS306_12080.
- Ammonia <=> L-Glutamine. L-Glutamine + H2O <=> L-Glutamate + Ammonia (R00256, EC 6.3.5.5). Catalysed by carbamoyl-phosphate synthase large subunit: carB, QS306_16705; carbamoyl-phosphate synthase small subunit: carA.
- L-Proline <=> (S)-1-Pyrroline-5-carboxylate. L-Proline + NAD+ <=> (S)-1-Pyrroline-5-carboxylate + NADH + H+ (R01248, EC 1.5.1.2). Catalysed by pyrroline-5-carboxylate reductase: proC (QS306_11870).
- L-Proline <=> (S)-1-Pyrroline-5-carboxylate. L-Proline + NADP+ <=> (S)-1-Pyrroline-5-carboxylate + NADPH + H+ (R01251, EC 1.5.1.2). Catalysed by pyrroline-5-carboxylate reductase: proC.
- L-Proline <=> (S)-1-Pyrroline-5-carboxylate. L-Proline + Quinone <=> (S)-1-Pyrroline-5-carboxylate + Hydroquinone (R01253, EC 1.5.5.2). Catalysed by RHH-type transcriptional regulator, proline utilization regulon repressor / proline dehydrogenase / delta 1-pyrroline-5-carboxylate dehydrogenase: putA (QS306_01375).
- ATP + Glycerol <=> ADP + sn-Glycerol 3-phosphate (R00847, EC 2.7.1.30). Catalysed by glycerol kinase: glpK (QS306_03455).
- Links 1-Acylglycerol and Glycerol. 1-Acylglycerol + H2O <=> Glycerol + Fatty acid (R01351, EC 3.1.1.23). Catalysed by acylglycerol lipase: QS306_04965.
- Links D-Glyceraldehyde and D-Glycerate. D-Glyceraldehyde + NAD+ + H2O <=> D-Glycerate + NADH + H+ (R01752, EC 1.2.1.3). Catalysed by aldehyde dehydrogenase (NAD+): QS306_01995.
- Phosphatidate <=> CDP-diacylglycerol. CDP-diacylglycerol + H2O <=> CMP + Phosphatidate (R01797, EC 3.6.1.26). Catalysed by CDP-diacylglycerol pyrophosphatase: QS306_13740.
- CDP-diacylglycerol <=> Phosphatidylserine. CDP-diacylglycerol + L-Serine <=> CMP + Phosphatidylserine (R01800, EC 2.7.8.8). Catalysed by CDP-diacylglycerol---serine O-phosphatidyltransferase: pssA (QS306_16090).
- Phosphatidylserine <=> Phosphatidylethanolamine. Phosphatidylserine <=> Phosphatidylethanolamine + CO2 (R02055, EC 4.1.1.65). Catalysed by phosphatidylserine decarboxylase: QS306_16095.
- Phosphatidate <=> CDP-diacylglycerol. CTP + Phosphatidate <=> Diphosphate + CDP-diacylglycerol (R01799, EC 2.7.7.41). Catalysed by phosphatidate cytidylyltransferase: QS306_08675.
- Phosphatidate <=> 1-Acyl-sn-glycerol 3-phosphate. Phosphatidate + CoA <=> 1-Acyl-sn-glycerol 3-phosphate + Acyl-CoA (R02241, EC 2.3.1.51). Catalysed by 1-acyl-sn-glycerol-3-phosphate acyltransferase: QS306_03380, QS306_10810.
- ADP <=> ATP. ATP + NDP <=> ADP + Nucleoside triphosphate (R00331, EC 2.7.4.6). Catalysed by nucleoside-diphosphate kinase: ndk (QS306_06060).
- L-Glutamate 5-semialdehyde <=> L-Glutamyl 5-phosphate. L-Glutamate 5-semialdehyde + Orthophosphate + NADP+ <=> L-Glutamyl 5-phosphate + NADPH + H+ (R03313, EC 1.2.1.41). Catalysed by glutamate-5-semialdehyde dehydrogenase: QS306_12235.
- N-Acetyl-L-glutamate 5-semialdehyde <=> N-Acetyl-L-glutamate 5-phosphate. N-Acetyl-L-glutamate 5-semialdehyde + Orthophosphate + NADP+ <=> N-Acetyl-L-glutamate 5-phosphate + NADPH + H+ (R03443, EC 1.2.1.38). Catalysed by N-acetyl-gamma-glutamyl-phosphate reductase: argC (QS306_02215).
- sn-Glycerol 3-phosphate <=> Glycerone phosphate. sn-Glycerol 3-phosphate + NAD+ <=> Glycerone phosphate + NADH + H+ (R00842, EC 1.1.1.94). Catalysed by glycerol-3-phosphate dehydrogenase (NAD(P)+): QS306_12945.
- sn-Glycerol 3-phosphate <=> Glycerone phosphate. sn-Glycerol 3-phosphate + NADP+ <=> Glycerone phosphate + NADPH + H+ (R00844, EC 1.1.1.94). Catalysed by glycerol-3-phosphate dehydrogenase (NAD(P)+): QS306_12945.
- sn-Glycerol 3-phosphate <=> Glycerone phosphate. sn-Glycerol 3-phosphate + FAD <=> Glycerone phosphate + FADH2 (R00848, EC 1.1.5.3). Catalysed by glycerol-3-phosphate dehydrogenase: glpD (QS306_03460).
- sn-Glycerol 3-phosphate <=> 1-Acyl-sn-glycerol 3-phosphate. Acyl phosphate + sn-Glycerol 3-phosphate <=> 1-Acyl-sn-glycerol 3-phosphate + Orthophosphate (R12241, EC 2.3.1.275). Catalysed by acyl phosphate:glycerol-3-phosphate acyltransferase: plsY (QS306_11285).
- D-Ribulose 5-phosphate <=> D-Xylulose 5-phosphate (R01529, EC 5.1.3.1). Catalysed by ribulose-phosphate 3-epimerase: rpe (QS306_02925).
- 2-Polyprenyl-6-methoxyphenol <=> 2-Polyprenyl-6-methoxy-1,4-benzoquinone. 2-Polyprenyl-6-methoxyphenol + Oxygen <=> 2-Polyprenyl-6-methoxy-1,4-benzoquinone + H2O (R08773, EC 1.14.13.-). Catalysed by 2-octaprenyl-6-methoxyphenol hydroxylase: QS306_12040.
- 2-Polyprenyl-6-methoxy-1,4-benzoquinone <=> 2-Polyprenyl-3-methyl-6-methoxy-1,4-benzoquinone. 2-Polyprenyl-6-methoxy-1,4-benzoquinone + S-Adenosyl-L-methionine <=> 2-Polyprenyl-3-methyl-6-methoxy-1,4-benzoquinone + S-Adenosyl-L-homocysteine (R08774). Catalysed by demethylmenaquinone methyltransferase / 2-methoxy-6-polyprenyl-1,4-benzoquinol methylase: ubiE.
- 2-Polyprenyl-3-methyl-6-methoxy-1,4-benzoquinone <=> 2-Polyprenyl-3-methyl-5-hydroxy-6-methoxy-1,4-benzoquinone. 2-Polyprenyl-3-methyl-6-methoxy-1,4-benzoquinone + Reduced acceptor + Oxygen <=> 2-Polyprenyl-3-methyl-5-hydroxy-6-methoxy-1,4-benzoquinone + Acceptor + H2O (R08775, EC 1.14.13.-). Catalysed by 3-demethoxyubiquinol 3-hydroxylase: coq7.
- D-Fructose 1,6-bisphosphate <=> Glycerone phosphate + D-Glyceraldehyde 3-phosphate (R01068, EC 4.1.2.13). Catalysed by fructose-bisphosphate aldolase, class II: fba (QS306_11495).
- D-Glyceraldehyde 3-phosphate <=> Glycerone phosphate (R01015, EC 5.3.1.1). Catalysed by triosephosphate isomerase (TIM): tpiA (QS306_16055).
- D-Glyceraldehyde 3-phosphate <=> 3-Phospho-D-glyceroyl phosphate. D-Glyceraldehyde 3-phosphate + Orthophosphate + NAD+ <=> 3-Phospho-D-glyceroyl phosphate + NADH + H+ (R01061, EC 1.2.1.12). Catalysed by glyceraldehyde 3-phosphate dehydrogenase (phosphorylating): gap (QS306_12290).
- D-Glyceraldehyde 3-phosphate + D-Fructose 6-phosphate <=> D-Erythrose 4-phosphate + D-Xylulose 5-phosphate. D-Fructose 6-phosphate + D-Glyceraldehyde 3-phosphate <=> D-Erythrose 4-phosphate + D-Xylulose 5-phosphate (R01067, EC 2.2.1.1). Catalysed by transketolase: tkt (QS306_12295).
- D-Glyceraldehyde 3-phosphate + Sedoheptulose 7-phosphate <=> D-Xylulose 5-phosphate + D-Ribose 5-phosphate. Sedoheptulose 7-phosphate + D-Glyceraldehyde 3-phosphate <=> D-Ribose 5-phosphate + D-Xylulose 5-phosphate (R01641, EC 2.2.1.1). Catalysed by transketolase: tkt.
- D-Ribose 5-phosphate <=> 5-Phospho-alpha-D-ribose 1-diphosphate. ATP + D-Ribose 5-phosphate <=> AMP + 5-Phospho-alpha-D-ribose 1-diphosphate (R01049, EC 2.7.6.1). Catalysed by ribose-phosphate pyrophosphokinase: QS306_12750.
- D-Ribose 5-phosphate <=> D-Ribulose 5-phosphate (R01056, EC 5.3.1.6). Catalysed by ribose 5-phosphate isomerase A: rpiA (QS306_07075).
- D-Glyceraldehyde 3-phosphate + Sedoheptulose 7-phosphate <=> D-Erythrose 4-phosphate + D-Fructose 6-phosphate. Sedoheptulose 7-phosphate + D-Glyceraldehyde 3-phosphate <=> D-Erythrose 4-phosphate + D-Fructose 6-phosphate (R08575, EC 2.2.1.2). Catalysed by transaldolase: tal (QS306_16485).
- D-Fructose 6-phosphate <=> D-Fructose 1,6-bisphosphate. D-Fructose 1,6-bisphosphate + H2O <=> D-Fructose 6-phosphate + Orthophosphate (R00762, EC 3.1.3.11). Catalysed by fructose-1,6-bisphosphatase I: QS306_04710.
- L-2-Aminoadipate <=> 2-Oxoadipate. L-2-Aminoadipate + 2-Oxoglutarate <=> 2-Oxoadipate + L-Glutamate (R01939, EC 2.6.1.39). Catalysed by 2-aminoadipate transaminase: QS306_16545.
- 2-Oxoadipate <=> Glutaryl-CoA. 2-Oxoadipate + CoA + NAD+ <=> Glutaryl-CoA + CO2 + NADH + H+ (R01933, EC 1.2.1.-). Catalysed by dihydrolipoyl dehydrogenase: lpdA; 2-oxoglutarate dehydrogenase E2 component (dihydrolipoamide succinyltransferase): odhB.
- Glutaryl-CoA <=> Crotonoyl-CoA. Glutaryl-CoA + Electron-transferring flavoprotein <=> Crotonoyl-CoA + Reduced electron-transferring flavoprotein + CO2 (R02488, EC 1.3.8.6). Catalysed by glutaryl-CoA dehydrogenase: QS306_04095.
- Indole <=> L-Tryptophan. L-Serine + Indole <=> L-Tryptophan + H2O (R00674, EC 4.2.1.20). Catalysed by tryptophan synthase alpha chain: trpA; tryptophan synthase beta chain: trpB.
- L-Arginine <=> L-Citrulline. L-Arginine + H2O <=> L-Citrulline + Ammonia (R00552, EC 3.5.3.6). Catalysed by arginine deiminase: arcA (QS306_14565).
- L-Arginine <=> Agmatine. L-Arginine <=> Agmatine + CO2 (R00566, EC 4.1.1.19). Catalysed by arginine decarboxylase: QS306_10425.
- Prephenate <=> 3-(4-Hydroxyphenyl)pyruvate. Prephenate + NAD+ <=> 3-(4-Hydroxyphenyl)pyruvate + CO2 + NADH + H+ (R01728, EC 1.3.1.12). Catalysed by prephenate dehydrogenase: QS306_04895.
- Isocitrate <=> Oxalosuccinate. Isocitrate + NADP+ <=> Oxalosuccinate + NADPH + H+ (R01899, EC 1.1.1.42). Catalysed by isocitrate dehydrogenase: icd (QS306_11050).
- Oxalosuccinate <=> 2-Oxoglutarate. Oxalosuccinate <=> 2-Oxoglutarate + CO2 (R00268, EC 1.1.1.42). Catalysed by isocitrate dehydrogenase: icd.
- (S)-Malate <=> Fumarate. (S)-Malate <=> Fumarate + H2O (R01082, EC 4.2.1.2). Catalysed by fumarate hydratase, class I: QS306_05590; fumarate hydratase subunit alpha: QS306_13205; fumarate hydratase subunit beta: QS306_13200; fumarate hydratase, class II: fumC (QS306_10415).
- D-Glucose 1-phosphate <=> alpha-D-Glucose 6-phosphate (R00959, EC 5.4.2.2). Catalysed by phosphomannomutase / phosphoglucomutase: QS306_10700.
- alpha-D-Glucose 6-phosphate <=> beta-D-Glucose 6-phosphate (R02739, EC 5.3.1.9). Catalysed by glucose-6-phosphate isomerase: pgi (QS306_07745).
- beta-D-Glucose 6-phosphate <=> D-Glucono-1,5-lactone 6-phosphate. beta-D-Glucose 6-phosphate + NADP+ <=> D-Glucono-1,5-lactone 6-phosphate + NADPH + H+ (R02736, EC 1.1.1.363, 1.1.1.49). Catalysed by glucose-6-phosphate 1-dehydrogenase: zwf (QS306_04470), zwf (QS306_15785).
- D-Glucono-1,5-lactone 6-phosphate <=> 6-Phospho-D-gluconate. D-Glucono-1,5-lactone 6-phosphate + H2O <=> 6-Phospho-D-gluconate (R02035, EC 3.1.1.31). Catalysed by 6-phosphogluconolactonase: pgl (QS306_04465); 6-phosphogluconolactonase: QS306_16410.
- 6-Phospho-D-gluconate <=> D-Ribulose 5-phosphate. 6-Phospho-D-gluconate + NADP+ <=> D-Ribulose 5-phosphate + CO2 + NADPH + H+ (R01528, EC 1.1.1.44). Catalysed by 6-phosphogluconate dehydrogenase: gndA (QS306_15100).
- 6-Phospho-D-gluconate <=> D-Ribulose 5-phosphate. 6-Phospho-D-gluconate + NAD+ <=> D-Ribulose 5-phosphate + CO2 + NADH + H+ (R10221, EC 1.1.1.343). Catalysed by 6-phosphogluconate dehydrogenase: gndA.
- beta-D-Glucose 6-phosphate <=> D-Glucono-1,5-lactone 6-phosphate. beta-D-Glucose 6-phosphate + NAD+ <=> D-Glucono-1,5-lactone 6-phosphate + NADH + H+ (R10907, EC 1.1.1.363). Catalysed by glucose-6-phosphate 1-dehydrogenase: zwf.
- alpha-D-Glucose 6-phosphate <=> beta-D-Fructose 6-phosphate (R02740, EC 5.3.1.9). Catalysed by glucose-6-phosphate isomerase: pgi.
- alpha-D-Glucose 6-phosphate <=> D-Fructose 6-phosphate (R13199, EC 5.3.1.9). Catalysed by glucose-6-phosphate isomerase: pgi.
- D-Glucose 1-phosphate <=> D-Glucose 6-phosphate (R08639, EC 5.4.2.2). Catalysed by phosphomannomutase / phosphoglucomutase: QS306_10700.
- D-Glucose 6-phosphate <=> D-Glucose. ATP + D-Glucose <=> ADP + D-Glucose 6-phosphate (R00299, EC 2.7.1.2). Catalysed by glucokinase: QS306_04460.
- D-Glucose <=> D-Glucono-1,5-lactone. D-Glucose + Quinone <=> D-Glucono-1,5-lactone + Hydroquinone (R00305, EC 1.1.5.9). Catalysed by glucose dehydrogenase: QS306_16645.
- D-Gluconic acid <=> 6-Phospho-D-gluconate. ATP + D-Gluconic acid <=> ADP + 6-Phospho-D-gluconate (R01737, EC 2.7.1.12). Catalysed by gluconokinase: QS306_12205.
- D-Glucose 6-phosphate <=> D-Fructose 6-phosphate (R00771, EC 5.3.1.9). Catalysed by glucose-6-phosphate isomerase: pgi.
- 1D-myo-Inositol 3-phosphate <=> myo-Inositol. 1D-myo-Inositol 3-phosphate + H2O <=> myo-Inositol + Orthophosphate (R01187, EC 3.1.3.25). Catalysed by myo-inositol-1(or 4)-monophosphatase: QS306_06220.
- Starch <=> D-Glucose 1-phosphate. Starch + Orthophosphate <=> Amylose + D-Glucose 1-phosphate (R02111, EC 2.4.1.1). Catalysed by 4-alpha-glucanotransferase: malQ (QS306_16670).
- Starch <=> Maltose + Dextrin. Starch <=> Dextrin + Maltose (R02112, EC 3.2.1.1). Catalysed by maltose alpha-D-glucosyltransferase / alpha-amylase: treS (QS306_16660).
- Maltodextrin <=> Maltose. Maltodextrin + H2O <=> Maltose (R11262, EC 3.2.1.1). Catalysed by maltose alpha-D-glucosyltransferase / alpha-amylase: treS.
- L-Homoserine <=> O-Succinyl-L-homoserine. Succinyl-CoA + L-Homoserine <=> CoA + O-Succinyl-L-homoserine (R01777, EC 2.3.1.46). Catalysed by homoserine O-acetyltransferase/O-succinyltransferase: QS306_00205.
- Succinate <=> Succinyl-CoA. ATP + Succinate + CoA <=> ADP + Orthophosphate + Succinyl-CoA (R00405, EC 6.2.1.5). Catalysed by succinyl-CoA synthetase alpha subunit: sucD (QS306_11640); succinyl-CoA synthetase beta subunit: sucC (QS306_11645).
- Succinate <=> Fumarate. Quinone + Succinate <=> Hydroquinone + Fumarate (R02164, EC 1.3.5.1). Catalysed by succinate dehydrogenase flavoprotein subunit: sdhA (QS306_16865); succinate dehydrogenase iron-sulfur subunit: QS306_16860; succinate dehydrogenase cytochrome b subunit: sdhC (QS306_16875); succinate dehydrogenase membrane anchor subunit: sdhD (QS306_16870).
- Succinate <=> Succinyl-CoA. Succinyl-CoA + Acetate <=> Acetyl-CoA + Succinate (R10343, EC 2.8.3.18). Catalysed by succinyl-CoA:acetate CoA-transferase: QS306_14770.
- L-Threonine <=> Glycine. L-Threonine <=> Glycine + Acetaldehyde (R00751, EC 4.1.2.48). Catalysed by threonine aldolase: ltaE (QS306_15115).
- L-Threonine <=> 2-Oxobutanoate. L-Threonine <=> 2-Oxobutanoate + Ammonia (R00996, EC 4.3.1.19). Catalysed by threonine dehydratase: ilvA, QS306_07605.
- Penicillin <=> Penicilloic acid. Penicillin + H2O <=> Penicilloic acid (R06363, EC 3.5.2.6). Catalysed by beta-lactamase class A: bla (QS306_15400).
- Fe-coproporphyrin III <=> Coproporphyrin III. Fe-coproporphyrin III + 2 H+ <=> Coproporphyrin III + Fe2+ (R11329, EC 4.99.1.9). Catalysed by protoporphyrin/coproporphyrin ferrochelatase: hemH.
- Aminofructose 6-phosphate <=> Iminoerythrose 4-phosphate. Aminofructose 6-phosphate + D-Ribose 5-phosphate <=> Iminoerythrose 4-phosphate + Sedoheptulose 7-phosphate (R06590, EC 2.2.1.1). Catalysed by transketolase: tkt.
- AMP <=> ADP. ATP + AMP <=> 2 ADP (R00127, EC 2.7.4.3). Catalysed by adenylate kinase: adk (QS306_11235).
- IMP <=> 1-(5'-Phosphoribosyl)-5-formamido-4-imidazolecarboxamide. IMP + H2O <=> 1-(5'-Phosphoribosyl)-5-formamido-4-imidazolecarboxamide (R01127, EC 3.5.4.10). Catalysed by phosphoribosylaminoimidazolecarboxamide formyltransferase / IMP cyclohydrolase: purH (QS306_12060).
- IMP <=> Xanthosine 5'-phosphate. IMP + NAD+ + H2O <=> Xanthosine 5'-phosphate + NADH + H+ (R01130, EC 1.1.1.205). Catalysed by IMP dehydrogenase: guaB (QS306_08580).
- Xanthosine 5'-phosphate <=> Xanthine. Xanthosine 5'-phosphate + Diphosphate <=> Xanthine + 5-Phospho-alpha-D-ribose 1-diphosphate (R02142, EC 2.4.2.8). Catalysed by hypoxanthine phosphoribosyltransferase: QS306_12465.
- Xanthosine 5'-phosphate <=> Xanthosine. Xanthosine 5'-phosphate + H2O <=> Xanthosine + Orthophosphate (R02719, EC 3.1.3.5). Catalysed by 5'-nucleotidase: QS306_03210; 5'/3'-nucleotidase: surE (QS306_07475).
- L-Asparagine <=> L-Aspartate. L-Asparagine + H2O <=> L-Aspartate + Ammonia (R00485, EC 3.5.1.1). Catalysed by L-asparaginase: QS306_07200.
- Sulfate <=> Adenylyl sulfate. ATP + Sulfate <=> Diphosphate + Adenylyl sulfate (R00529, EC 2.7.7.4). Catalysed by sulfate adenylyltransferase subunit 1: QS306_10630; sulfate adenylyltransferase subunit 2: cysD (QS306_10635).
- N-Acetylornithine <=> L-Ornithine. N-Acetylornithine + H2O <=> Acetate + L-Ornithine (R00669, EC 3.5.1.16). Catalysed by acetylornithine deacetylase: argE (QS306_07610).
- Ethanol <=> Acetaldehyde. Ethanol + NADP+ <=> Acetaldehyde + NADPH + H+ (R00746, EC 1.1.1.2). Catalysed by alcohol dehydrogenase (NADP+): QS306_12535.
- Ethanol <=> Acetaldehyde. Ethanol + NAD+ <=> Acetaldehyde + NADH + H+ (R00754, EC 1.1.1.1). Catalysed by S-(hydroxymethyl)glutathione dehydrogenase / alcohol dehydrogenase: QS306_11415; alcohol dehydrogenase, propanol-preferring: adhP (QS306_13095).
- 5-Phosphoribosylamine <=> 5-Phospho-alpha-D-ribose 1-diphosphate. 5-Phosphoribosylamine + Diphosphate + L-Glutamate <=> L-Glutamine + 5-Phospho-alpha-D-ribose 1-diphosphate + H2O (R01072, EC 2.4.2.14). Catalysed by amidophosphoribosyltransferase: purF (QS306_16770).
- L-Leucine <=> 4-Methyl-2-oxopentanoate. L-Leucine + 2-Oxoglutarate <=> 4-Methyl-2-oxopentanoate + L-Glutamate (R01090, EC 2.6.1.42). Catalysed by branched-chain amino acid aminotransferase: QS306_11520.
- Butanoyl-CoA <=> Crotonoyl-CoA. Butanoyl-CoA + FAD <=> FADH2 + Crotonoyl-CoA (R01175, EC 1.3.8.1). Catalysed by butyryl-CoA dehydrogenase: QS306_13540.
- beta-D-Glucose <=> beta-D-Glucose 6-phosphate. ATP + beta-D-Glucose <=> ADP + beta-D-Glucose 6-phosphate (R01600, EC 2.7.1.2). Catalysed by glucokinase: QS306_04460.
- Apo-[acyl-carrier protein] <=> Acyl-carrier protein. CoA + Apo-[acyl-carrier protein] <=> Adenosine 3',5'-bisphosphate + Acyl-carrier protein (R01625, EC 2.7.8.7). Catalysed by holo-[acyl-carrier protein] synthase: acpS (QS306_10165).
- alpha-D-Glucose <=> alpha-D-Glucose 6-phosphate. ATP + alpha-D-Glucose <=> ADP + alpha-D-Glucose 6-phosphate (R01786, EC 2.7.1.2). Catalysed by glucokinase: QS306_04460.
- N-Acetylornithine <=> N-Acetyl-L-glutamate 5-semialdehyde. N-Acetylornithine + 2-Oxoglutarate <=> N-Acetyl-L-glutamate 5-semialdehyde + L-Glutamate (R02283, EC 2.6.1.11). Catalysed by acetylornithine/N-succinyldiaminopimelate aminotransferase: QS306_04310.
- (S)-3-Hydroxybutanoyl-CoA <=> Crotonoyl-CoA. (S)-3-Hydroxybutanoyl-CoA <=> Crotonoyl-CoA + H2O (R03026, EC 4.2.1.17). Catalysed by enoyl-CoA hydratase: QS306_02940.
- (S)-2-Methylbutanoyl-CoA <=> 2-Methylbut-2-enoyl-CoA. (S)-2-Methylbutanoyl-CoA + Acceptor <=> 2-Methylbut-2-enoyl-CoA + Reduced acceptor (R03172, EC 1.3.8.1). Catalysed by butyryl-CoA dehydrogenase: QS306_13540.
- 5-Phosphoribosylamine <=> 5'-Phosphoribosylglycinamide. ATP + 5-Phosphoribosylamine + Glycine <=> ADP + Orthophosphate + 5'-Phosphoribosylglycinamide (R04144, EC 6.3.4.13). Catalysed by phosphoribosylamine---glycine ligase: purD (QS306_16225).
- 5'-Phosphoribosylglycinamide <=> 5'-Phosphoribosyl-N-formylglycinamide. 10-Formyltetrahydrofolate + 5'-Phosphoribosylglycinamide <=> Tetrahydrofolate + 5'-Phosphoribosyl-N-formylglycinamide (R04325, EC 2.1.2.2). Catalysed by phosphoribosylglycinamide formyltransferase 1: purN (QS306_10910).
- 5'-Phosphoribosyl-N-formylglycinamide <=> 2-(Formamido)-N1-(5'-phosphoribosyl)acetamidine. ATP + 5'-Phosphoribosyl-N-formylglycinamide + L-Glutamine + H2O <=> ADP + Orthophosphate + 2-(Formamido)-N1-(5'-phosphoribosyl)acetamidine + L-Glutamate (R04463, EC 6.3.5.3). Catalysed by phosphoribosylformylglycinamidine synthase: purL (QS306_07765).
- 2-(Formamido)-N1-(5'-phosphoribosyl)acetamidine <=> Aminoimidazole ribotide. ATP + 2-(Formamido)-N1-(5'-phosphoribosyl)acetamidine <=> ADP + Orthophosphate + Aminoimidazole ribotide (R04208, EC 6.3.3.1). Catalysed by phosphoribosylformylglycinamidine cyclo-ligase: purM (QS306_11705).
- Aminoimidazole ribotide <=> 5-Carboxyamino-1-(5-phospho-D-ribosyl)imidazole. ATP + Aminoimidazole ribotide + HCO3- <=> ADP + Orthophosphate + 5-Carboxyamino-1-(5-phospho-D-ribosyl)imidazole (R07404, EC 6.3.4.18). Catalysed by 5-(carboxyamino)imidazole ribonucleotide synthase: QS306_11480.
- 5-Carboxyamino-1-(5-phospho-D-ribosyl)imidazole <=> 1-(5-Phospho-D-ribosyl)-5-amino-4-imidazolecarboxylate (R07405, EC 5.4.99.18). Catalysed by 5-(carboxyamino)imidazole ribonucleotide mutase: purE (QS306_11485).
- 1-(5-Phospho-D-ribosyl)-5-amino-4-imidazolecarboxylate <=> 1-(5'-Phosphoribosyl)-5-amino-4-(N-succinocarboxamide)-imidazole. ATP + 1-(5-Phospho-D-ribosyl)-5-amino-4-imidazolecarboxylate + L-Aspartate <=> ADP + Orthophosphate + 1-(5'-Phosphoribosyl)-5-amino-4-(N-succinocarboxamide)-imidazole (R04591, EC 6.3.2.6). Catalysed by phosphoribosylaminoimidazole-succinocarboxamide synthase: QS306_11490.
- 1-(5'-Phosphoribosyl)-5-amino-4-(N-succinocarboxamide)-imidazole <=> 1-(5'-Phosphoribosyl)-5-amino-4-imidazolecarboxamide. 1-(5'-Phosphoribosyl)-5-amino-4-(N-succinocarboxamide)-imidazole <=> Fumarate + 1-(5'-Phosphoribosyl)-5-amino-4-imidazolecarboxamide (R04559, EC 4.3.2.2). Catalysed by adenylosuccinate lyase: purB (QS306_12200).
- 1-(5'-Phosphoribosyl)-5-amino-4-imidazolecarboxamide <=> 1-(5'-Phosphoribosyl)-5-formamido-4-imidazolecarboxamide. 10-Formyltetrahydrofolate + 1-(5'-Phosphoribosyl)-5-amino-4-imidazolecarboxamide <=> Tetrahydrofolate + 1-(5'-Phosphoribosyl)-5-formamido-4-imidazolecarboxamide (R04560, EC 2.1.2.3). Catalysed by phosphoribosylaminoimidazolecarboxamide formyltransferase / IMP cyclohydrolase: purH.
- 5'-Phosphoribosylglycinamide <=> 5'-Phosphoribosyl-N-formylglycinamide. Formate + ATP + 5'-Phosphoribosylglycinamide <=> ADP + Orthophosphate + 5'-Phosphoribosyl-N-formylglycinamide (R06974, EC 6.3.1.21). Catalysed by phosphoribosylglycinamide formyltransferase 2: purT (QS306_16350).
- (2S,3S)-3-Hydroxy-2-methylbutanoyl-CoA <=> 2-Methylbut-2-enoyl-CoA. (2S,3S)-3-Hydroxy-2-methylbutanoyl-CoA <=> 2-Methylbut-2-enoyl-CoA + H2O (R04204, EC 4.2.1.17). Catalysed by enoyl-CoA hydratase: QS306_02940.
- 2-Octaprenyl-6-methoxy-1,4-benzoquinone <=> 2-Octaprenyl-3-methyl-6-methoxy-1,4-benzoquinone. 2-Octaprenyl-6-methoxy-1,4-benzoquinone + S-Adenosyl-L-methionine <=> 2-Octaprenyl-3-methyl-6-methoxy-1,4-benzoquinone + S-Adenosyl-L-homocysteine (R04990). Catalysed by demethylmenaquinone methyltransferase / 2-methoxy-6-polyprenyl-1,4-benzoquinol methylase: ubiE.
- 2-Octaprenyl-3-methyl-5-hydroxy-6-methoxy-1,4-benzoquinone <=> Ubiquinone-8. 2-Octaprenyl-3-methyl-5-hydroxy-6-methoxy-1,4-benzoquinone + S-Adenosyl-L-methionine <=> Ubiquinone-8 + S-Adenosyl-L-homocysteine (R05614, EC 2.1.1.64). Catalysed by 2-polyprenyl-6-hydroxyphenyl methylase / 3-demethylubiquinone-9 3-methyltransferase: ubiG.
- Diplopterol <=> Squalene. Squalene + H2O <=> Diplopterol (R07323, EC 4.2.1.129). Catalysed by squalene-hopene/tetraprenyl-beta-curcumene cyclase: shc (QS306_13715).
- UDP-glucose <=> D-Glucose 1-phosphate. UTP + D-Glucose 1-phosphate <=> Diphosphate + UDP-glucose (R00289, EC 2.7.7.9). Catalysed by UTP--glucose-1-phosphate uridylyltransferase: galU (QS306_06880).
- D-Fructose <=> D-Fructose 6-phosphate. ATP + D-Fructose <=> ADP + D-Fructose 6-phosphate (R00760, EC 2.7.1.4). Catalysed by fructokinase: QS306_00830.
- UDP-glucose <=> alpha,alpha'-Trehalose 6-phosphate. UDP-glucose + alpha-D-Glucose 6-phosphate <=> UDP + alpha,alpha'-Trehalose 6-phosphate (R02737, EC 2.4.1.15). Catalysed by trehalose 6-phosphate synthase: otsA (QS306_09730), otsA (QS306_10085).
- alpha,alpha'-Trehalose 6-phosphate <=> alpha,alpha-Trehalose. alpha,alpha'-Trehalose 6-phosphate + H2O <=> alpha,alpha-Trehalose + Orthophosphate (R02778, EC 3.1.3.12). Catalysed by trehalose 6-phosphate phosphatase: otsB (QS306_10090).
- Prephytoene diphosphate <=> all-trans-Phytoene + Diphosphate (R07270, EC 2.5.1.32). Catalysed by 15-cis-phytoene synthase: QS306_07660.
- Enzyme N6-(dihydrolipoyl)lysine + NAD+ <=> Enzyme N6-(lipoyl)lysine + NADH + H+ (R07618, EC 1.8.1.4). Catalysed by dihydrolipoyl dehydrogenase: lpdA.

## Other genes on the map
- QS306_14070: lysine N(6)-hydroxylase/L-ornithine N(5)-oxygenase family protein [K10531; EC 1.14.13.195, 1.14.13.196]

The pathway described above: Biosynthesis of secondary metabolites - Paraburkholderia bonniea
KEGG pathway pbon01110

## Modules complete in this genome
- Valine/isoleucine biosynthesis, pyruvate => valine / 2-oxobutanoate => isoleucine (M00019)
- Shikimate pathway, phosphoenolpyruvate + erythrose-4P => chorismate (M00022)
- Tryptophan biosynthesis, chorismate => tryptophan (M00023)
- Phenylalanine biosynthesis, chorismate => phenylpyruvate => phenylalanine (M00024)
- Histidine biosynthesis, PRPP => histidine (M00026)
- Glyoxylate cycle (M00012)
- Ubiquinone biosynthesis, prokaryotes, chorismate (+ polyprenyl-PP) => ubiquinol (M00117)
- Pantothenate biosynthesis, valine/L-aspartate => pantothenate (M00119)
- Threonine biosynthesis, aspartate => homoserine => threonine (M00018)
- Heme biosynthesis, plants and bacteria, glutamate => heme (M00121)
- Leucine biosynthesis, 2-oxoisovalerate => 2-oxoisocaproate (M00432)
- dTDP-L-Rha biosynthesis, Glc-1P => dTDP-L-Rha (M00793)
